One subsystem of 1720194.0 (lanl/friendlyNets), a genome-scale metabolic model of Clostridium sp. AT4: 4 reactions and 2 genes.
The model file names no subsystems; reactions are grouped by the subsystem or pathway that their identifiers have in BiGG, VMH, KEGG or MetaCyc, so a group may be only a fragment of its pathway.

- Propionyl-CoA + ATP + H2CO3 → D-methylmalonyl-CoA + ADP + Phosphate + H+ in the cytosol. Propanoyl-CoA:carbon-dioxide ligase (ADP-forming) (EC 6.4.1.3), encoded by WP_066544631.1.
- L-Isoleucine + 2-Oxoglutarate ⇌ 3MOP + L-Glutamate in the cytosol. L-Isoleucine:2-oxoglutarate aminotransferase (EC 2.6.1.42), encoded by WP_066544763.1.
- L-Valine + 2-Oxoglutarate ⇌ L-Glutamate + 3-Methyl-2-oxobutanoate in the cytosol. L-Valine:2-oxoglutarate aminotransferase (EC 2.6.1.42, 2.6.1.6), encoded by WP_066544763.1.
- 2-Oxoglutarate + L-Leucine ⇌ 4MOP + L-Glutamate in the cytosol. L-Leucine:2-oxoglutarate aminotransferase (EC 2.6.1.42, 2.6.1.6, 2.6.1.67), encoded by WP_066544763.1.

Genes: WP_066544631.1, WP_066544763.1

Subsystem: Valine, leucine and isoleucine degradation